One subsystem of AGORA2 Moraxella catarrhalis BC8, a genome-scale metabolic model of Moraxella catarrhalis BC8, version 2.01: 16 reactions and 20 genes.
Reactions are grouped by the subsystem they have in other AGORA2 strains.

1. L-aspartate oxidase, EC 1.4.3.16
   L-aspartate + H2O + O2 → Hydrogen peroxide + Ammonium + Oxaloacetate  (cytoplasm)
   Genes: E9U_RS03670 or WP_003659646.1
   MetaNetX MNXR81763

2. L-aspartate oxidase, EC 1.4.3.16
   L-aspartate + Fumarate → H+ + Iminoaspartate + Succinate  (cytoplasm)

3. quinolinate synthase, EC 4.1.99.-
   Dihydroxyacetone phosphate + Iminoaspartate → 2 H2O + phosphate + quinolinate(2-)  (cytoplasm)
   Genes: 857574.3.819.peg
   MetaNetX MNXR84092

4. Nicotinate-Nucleotide Diphosphorylase (Carboxylating), EC 2.4.2.19
   2 H+ + 5-Phospho-alpha-D-ribose 1-diphosphate + quinolinate(2-) → CO2 + Nicotinate D-ribonucleotide + Diphosphate  (cytoplasm)
   Genes: 857574.3.821.peg
   Rhea 12736; KEGG R03348; MetaNetX MNXR101980

5. Nicotinate-Nucleotide Adenylyltransferase, EC 2.7.7.1, 2.7.7.18
   ATP + H+ + Nicotinate D-ribonucleotide → Deamino-NAD+ + Diphosphate  (cytoplasm)
   Genes: 857574.3.227_6.peg or 857574.3.278_4.peg
   Rhea 22863; KEGG R03005; MetaNetX MNXR101978

6. NAD synthase (nh3), EC 6.3.1.5, 6.3.5.1
   ATP + Deamino-NAD+ + Ammonium → AMP + H+ + NAD+ + Diphosphate  (cytoplasm)
   Genes: 857574.3.1104.peg
   Rhea 21191; KEGG R00189; MetaNetX MNXR101897

7. NAD Synthase (Glutamine-Hydrolysing), EC 6.3.5.1
   ATP + Deamino-NAD+ + L-glutamine + H2O → AMP + L-glutamate + H+ + NAD+ + Diphosphate  (cytoplasm)
   Genes: E9U_RS04935 or WP_003670712.1
   Rhea 24387; KEGG R00257; MetaNetX MNXR97678

8. Nicotinate-nucleotide dimethylbenzimidazole phosphoribosyltransferase, EC 2.4.2.21
   5,6-Dimethylbenzimidazole + Nicotinate D-ribonucleotide → N1-(5-Phospho-alpha-D-ribosyl)-5,6-dimethylbenzimidazole + H+ + Nicotinate  (cytoplasm)
   MetaNetX MNXR3837

9. NAPRTase, EC 2.4.2.11
   H+ + Nicotinate + 5-Phospho-alpha-D-ribose 1-diphosphate → Nicotinate D-ribonucleotide + Diphosphate  (cytoplasm)
   Genes: pncB [WP_003671222.1] or E9U_RS04115
   MetaNetX MNXR101910

10. Nicotinate D-Ribonucleotide Phosphohydrolase, EC 3.1.3.-, 3.1.3.5
   H2O + Nicotinate D-ribonucleotide → Nicotinate D-ribonucleoside + phosphate  (cytoplasm)
   Genes: E9U_RS07250 or DQN50_RS01505 [WP_003657791.1]
   Rhea 30938; KEGG R03346; MetaNetX MNXR102027

11. L-aspartate oxidase, EC 1.4.3.16
   L-aspartate + O2 → Hydrogen peroxide + H+ + Iminoaspartate  (cytoplasm)
   Genes: 857574.3.818.peg
   MetaNetX MNXR81767

12. NAD Kinase, EC 2.7.1.23
   ATP + NAD+ → ADP + H+ + NADP+  (cytoplasm)
   Genes: WP_003660617.1 or E9U_RS06530
   Rhea 18632; KEGG R00104; MetaNetX MNXR101882

13. NAD kinase (dTTP), EC 2.7.1.23
   dTTP + NAD+ → dTDP + H+ + NADP+  (cytoplasm)
   Genes: WP_003660617.1 or E9U_RS06530
   MetaNetX MNXR94325

14. nicotinamide-nucleotide adenylyltransferase, EC 2.7.7.1, 2.7.7.18
   ATP + H+ + NMN → NAD+ + Diphosphate  (cytoplasm)
   Genes: E9U_RS00995 or E9U_RS01230
   Rhea 21363; KEGG R00137; MetaNetX MNXR95841

15. NMN phosphatase, EC 3.1.3.2
   ADP + H+ + NMN → ATP + N-Ribosylnicotinamide  (cytoplasm)
   Genes: E9U_RS04960
   MetaNetX MNXR4644

16. NAD(P) transhydrogenase (B-specific), EC 1.6.1.1
   NAD+ + NADPH ⇌ NADH + NADP+  (cytoplasm)
   Genes: E9U_RS04325
   MetaNetX MNXR3771

Subsystem: NAD metabolism